iCre1355_mixo (FarukEfe/McMasterU-iGEM-2025-Modelling): Arginine and proline metabolism
Organism: Chlamydomonas reinhardtii
37 reactions and 28 genes.

reaction | equation | compartment | EC | gene rule | PMID
AAAT: amino-acid N-acetyltransferase | Acetyl-CoA + L-Glutamate → CoA + N-Acetyl-L-glutamate + H+ | cytosol | - | Cre02.g144800.t1.1 | -
GACT: glutamate N-acetyltransferase | N2-Acetyl-L-ornithine + L-Glutamate ⇌ L-Ornithine + N-Acetyl-L-glutamate | cytosol | - | Cre16.g694850.t1.2 | -
AGK: acetylglutamate kinase | ATP + N-Acetyl-L-glutamate → ADP + N-Acetyl-L-glutamyl 5-phosphate | cytosol | - | Cre01.g015000.t1.2 or Cre17.g705700.t1.2 | -
AGGPR: N-acetyl-gamma-glutamyl-phosphate reductase | N-Acetyl-L-glutamyl 5-phosphate + NADPH + H+ → N-Acetyl-L-glutamate 5-semialdehyde + Phosphate + NADP+ | cytosol | - | Cre03.g146187.t1.1 | -
AOTA: acetylornithine transaminase | N-Acetyl-L-glutamate 5-semialdehyde + L-Glutamate ⇌ N2-Acetyl-L-ornithine + 2-Oxoglutarate | cytosol | - | Cre06.g278163.t1.1 | -
AODAA: acetylornithine deacetylase aminoacylase | N2-Acetyl-L-ornithine + H2O → Acetate + L-Ornithine | cytosol | - | Cre02.g105500.t1.2 | -
OCT: ornithine carbamoyltransferase | Carbamoyl phosphate + L-Ornithine ⇌ Phosphate + L-Citrulline | cytosol | 2.1.3.3 | Cre12.g489700.t1.2 | -
ARGSS: argininosuccinate synthase | ATP + L-Citrulline + L-Aspartate → AMP + Diphosphate + N(omega)-(L-Arginino)succinate + 2 H+ | cytosol | 6.3.4.5 | Cre09.g416050.t1.2 | -
ARGSL: argininosuccinate lyase | N(omega)-(L-Arginino)succinate ⇌ Fumarate + L-Arginine | cytosol | 4.3.2.1 | Cre01.g021251.t1.1 | -
ARGDI: arginine deiminase | L-Arginine + H2O + H+ → L-Citrulline + Ammonium | cytosol | 3.5.3.6 | Cre08.g360350.t1.1 or Cre08.g360350.t2.1 | -
ARGT: arginine---tRNA ligase | ATP + L-Arginine + tRNA(Arg) → AMP + Diphosphate + L-Arginyl-tRNA(Arg) + H+ | cytosol | - | Cre03.g143887.t1.1 | -
ARGTAH: arginine-tRNA aminoacylhydrolase | L-Arginyl-tRNA(Arg) + H2O → L-Arginine + tRNA(Arg) | cytosol | - | Cre17.g747297.t1.1 or Cre02.g076600.t1.2 | -
NOS: nitric-oxide synthase | L-Arginine + O2 + NADPH → Nitric oxide + L-Citrulline + NADP+ + 2 H+ | cytosol | 1.14.13.39 | Cre09.g400550.t1.2 | -
NOS1: L-Arginine,NADPH:oxygen oxidoreductase (N-(omega)-hydroxyarginine-forming) | L-Arginine + O2 + NADPH + H+ → N-(omega)-Hydroxyarginine + NADP+ + H2O | cytosol | 1.14.13.39 | Cre09.g400550.t1.2 | -
NOS2: N-(omega)-Hydroxyarginine,NADPH:oxygen oxidoreductase (nitric-oxide-forming) | NADPH + 2 N-(omega)-Hydroxyarginine + 2 O2 + H+ → NADP+ + 2 Nitric oxide + 2 L-Citrulline + 2 H2O | cytosol | 1.14.13.39 | Cre09.g400550.t1.2 | -
AABHH: alpha-Aminobutyryl histidine hydrolase | 4-Aminobutanoate + L-Histidine → Homocarnosine + H2O | cytosol | 3.4.13.18, 3.4.13.20, 3.4.13.3 | Cre13.g607000.t1.2 | -
G5DHm: glutamate-5-semialdehyde dehydrogenase, mitochondria | L-Glutamate 5-phosphate + NADPH + H+ → L-Glutamate 5-semialdehyde + Phosphate + NADP+ | mitochondria | - | Cre03.g146527.t1.1 | -
LGGSOR: L-glutamate gamma-semialdehyde:NAD+ oxidoreductase | L-Glutamate 5-semialdehyde + NAD+ + H2O ⇌ L-Glutamate + NADH + 2 H+ | mitochondria | - | Cre12.g520350.t1.2 | -
AOTAm: acetylornithine transaminase, mitochondria | N-Acetyl-L-glutamate 5-semialdehyde + L-Glutamate ⇌ N2-Acetyl-L-ornithine + 2-Oxoglutarate | mitochondria | - | Cre06.g278163.t1.1 | -
ORNTArm: L-Ornithine:2-oxo-acid aminotransferase | L-Ornithine + 2-Oxoglutarate → L-Glutamate 5-semialdehyde + L-Glutamate | mitochondria | 2.6.1.13 | Cre11.g474800.t1.2 | -
GDHm: glutamate dehydrogenase, mitochondria | L-Glutamate + NAD+ + H2O → 2-Oxoglutarate + Ammonium + NADH + H+ | mitochondria | 1.4.1.2, 1.4.1.3, 1.4.1.4 | Cre05.g232150.t1.2 or Cre09.g388800.t1.2 | -
G5DHx: glutamate-5-semialdehyde dehydrogenase, glyoxysome | L-Glutamate 5-phosphate + NADPH + H+ → L-Glutamate 5-semialdehyde + Phosphate + NADP+ | glyoxysome | 1.2.1.41 | Cre03.g146527.t1.1 | -
THPOR: Trans-4-Hydroxy-L-proline:NADP+ 5-oxidoreductase | L-1-Pyrroline-3-hydroxy-5-carboxylate + NADPH + 2 H+ → trans-4-Hydroxy-L-proline (protein-linked) + NADP+ | cytosol | - | Cre03.g154550.t1.1 | -
P3H5COR: L-1-pyrroline-3-hydroxy-5-carboxylate:NAD+ oxidoreductase | L-1-Pyrroline-3-hydroxy-5-carboxylate + NAD+ + 2 H2O → L-erythro-4-Hydroxyglutamate + NADH + H+ | cytosol | - | Cre12.g520350.t1.2 | -
OCTh: ornithine carbamoyltransferase, chloroplast | Carbamoyl phosphate + L-Ornithine ⇌ Phosphate + L-Citrulline | chloroplast | 2.1.3.3 | Cre12.g489700.t1.2 | -
OCTm: ornithine carbamoyltransferase, mitochondrial | Carbamoyl phosphate + L-Ornithine ⇌ Phosphate + L-Citrulline | mitochondria | 2.1.3.3 | Cre12.g489700.t1.2 | -
GLU5K: glutamate 5-kinase | ATP + L-Glutamate → ADP + L-Glutamate 5-phosphate | cytosol | 2.7.2.11 | Cre17.g705850.t1.2 | -
G5DH: glutamate-5-semialdehyde dehydrogenase | L-Glutamate 5-phosphate + NADPH + H+ → L-Glutamate 5-semialdehyde + Phosphate + NADP+ | cytosol | - | Cre03.g146527.t1.1 | -
GSC: Glutamate semialdehyde conversion | L-Glutamate 5-semialdehyde ⇌ 1-Pyrroline-5-carboxylate + H2O + H+ | cytosol | - | - | -
P5CR: pyrroline-5-carboxylate reductase | 1-Pyrroline-5-carboxylate + NADPH + 2 H+ → L-Proline + NADP+ | cytosol | 1.5.1.2 | Cre03.g154550.t1.1 | -
PROTL: proline---tRNA ligase | ATP + L-Proline + tRNA(Pro) → AMP + Diphosphate + L-Prolyl-tRNA(Pro) + H+ | cytosol | - | Cre09.g406200.t1.2 or Cre10.g429100.t1.2 | -
PROTAH: proline-tRNA aminoacylhydrolase | L-Prolyl-tRNA(Pro) + H2O → L-Proline + tRNA(Pro) | cytosol | - | Cre17.g747297.t1.1 or Cre02.g076600.t1.2 | -
GDH: glutamate dehydrogenase | L-Glutamate + NAD+ + H2O → 2-Oxoglutarate + Ammonium + NADH + H+ | chloroplast | 1.4.1.2, 1.4.1.3, 1.4.1.4 | - | -
GDH_nadp: glutamate dehydrogenase [NAD(P)+] | L-Glutamate + NADP+ + H2O → 2-Oxoglutarate + Ammonium + NADPH + H+ | chloroplast | 1.4.1.13, 1.4.1.3, 1.4.1.4 | - | -
PROOR: L-proline:quinone oxidoreductase | L-Proline + Ubiquinone ⇌ 1-Pyrroline-5-carboxylate + Ubiquinol + H+ | mitochondria | - | Cre01.g036850.t1.2 or Cre16.g648350.t1.1 | -
P5CRm: pyrroline-5-carboxylate reductase, mitochondria | 1-Pyrroline-5-carboxylate + NADPH + 2 H+ → L-Proline + NADP+ | mitochondria | 1.5.1.2 | Cre03.g154550.t1.1 | -
PCOR: (S)-1-pyrroline-5-carboxylate:NAD+ oxidoreductase | 1-Pyrroline-5-carboxylate + NAD+ + 2 H2O → L-Glutamate + NADH + H+ | mitochondria | - | Cre12.g520350.t1.2 | -